One subsystem of AGORA2 Streptococcus agalactiae CCUG 19094, a genome-scale metabolic model of Streptococcus agalactiae CCUG 19094, version 2.01: 8 reactions and 8 genes.

reaction | equation | compartment | EC | gene rule | PMID
Alanine Racemase | L-alanine <-> D-alanine | cytosol | 5.1.1.1 | 1154807.3.831.peg | -
D-alanine--D-alanine ligase (EC 6.3.2.4) | 2 D-alanine + ATP -> ADP + D-Alanyl-D-alanine + proton + hydrogenphosphate | cytosol | 6.3.2.4 | - | -
N-Acetyl-L-Aspartate Amidohydrolase | N-acetyl-L-aspartate(2-) + Water -> Acetate + L-aspartate | cytosol | 3.5.1.15 | SAG0051_RS118005 | -
argininosuccinate synthase, reversible | L-aspartate + ATP + L-citrulline <-> AMP + N(omega)-(L-Arginino)succinate + proton + Diphosphate | cytosol | 6.3.4.5 | 1154807.3.1538_23.peg | -
Argininosuccinate Lyase | N(omega)-(L-Arginino)succinate <-> L-arginine + Fumarate | cytosol | 4.3.2.1 | 1154807.3.1539_26.peg or 1154807.3.83_25.peg | -
asparagine synthetase | L-aspartate + ATP + Ammonium -> AMP + L-asparagine + proton + Diphosphate | cytosol | 6.3.1.1 | 1154807.3.1339.peg | -
L-Asparagine Amidohydrolase / Cyanoamino Acid Metabolism / Nitrogen Metabolism Ec:3.5.1.1 Ec:3.5.1.38 | L-asparagine + Water -> L-aspartate + Ammonium | cytosol | 3.5.1.38 | 1154807.3.836_15.peg | -
Aspartate Transaminase | 2-Oxoglutarate + L-aspartate <-> L-glutamate + Oxaloacetate | cytosol | 2.6.1.1 | 1154807.3.1263.peg | -

Genes: 1154807.3.831.peg, 1154807.3.1539_26.peg, 1154807.3.83_25.peg, 1154807.3.1538_23.peg, 1154807.3.1339.peg, 1154807.3.1263.peg, SAG0051_RS118005, 1154807.3.836_15.peg

Subsystem: Alanine and aspartate metabolism